One subsystem of C_beijerinckii_13821 (DriesClose/Validation-PaRMMoSaHN), a genome-scale metabolic model of an organism or community that the file does not name: 7 reactions and 5 genes.

reaction | equation | compartment | EC | gene rule | PMID
L-Cysteine hydrogen-sulfide-lyase (deaminating; pyruvate-forming) | H2O + L-Cysteine -> H+ + Pyruvate + NH3 + H2S | cytosol | 4.4.1.1, 4.2.1.15 | EGBHEG_14115 or EGBHEG_16955 or EGBHEG_23870 or EGBHEG_23875 or EGBHEG_25975 | -
L-Cystine L-Cysteine-lyase (deaminating) | H2O + L-Cystine <-> Pyruvate + NH3 + Thiocysteine | cytosol | 4.4.1.1, 4.2.1.15 | EGBHEG_14115 or EGBHEG_16955 or EGBHEG_23870 or EGBHEG_23875 or EGBHEG_25975 | -
Cystathionine L-homocysteine-lyase (deaminating) | H2O + Cystathionine -> Pyruvate + NH3 + Homocysteine | cytosol | 4.4.1.13, 4.4.1.6, 4.4.1.8 | EGBHEG_16955 or EGBHEG_23870 or EGBHEG_23875 or EGBHEG_25975 | -
Selenocystathionine L-homocysteine-lyase (deaminating) | H2O + Selenocystathionine -> Pyruvate + NH3 + Selenohomocysteine | cytosol | 4.4.1.13, 4.4.1.6, 4.4.1.8 | EGBHEG_16955 or EGBHEG_23870 or EGBHEG_23875 or EGBHEG_25975 | -
S-Alkyl-L-cysteine alkylthiol-lyase (deaminating) | H2O + H+ + S-Alkyl-L-cysteine -> Pyruvate + NH3 + Alkyl thiol | cytosol | 4.4.1.13, 4.4.1.6, 4.4.1.8 | EGBHEG_16955 or EGBHEG_23870 or EGBHEG_23875 or EGBHEG_25975 | -
RS-CH2-CH(NH3+)COO- thiol-lyase (deaminating) | H2O + H+ + S-Aryl-L-cysteine -> Pyruvate + NH3 + RSH | cytosol | 4.4.1.13, 4.4.1.6, 4.4.1.8 | EGBHEG_16955 or EGBHEG_23870 or EGBHEG_23875 or EGBHEG_25975 | -
L-cystathionine L-homocysteine-lyase (deaminating; pyruvate-forming) | H2O + (2R)-2-azaniumyl-4-{[(2R)-2-azaniumyl-2-carboxylatoethyl]sulfanyl}butanoate -> Pyruvate + NH3 + Homocysteine | cytosol | 4.4.1.13, 4.4.1.6, 4.4.1.8 | EGBHEG_16955 or EGBHEG_23870 or EGBHEG_23875 or EGBHEG_25975 | -

Subsystem: glucosinolate biosynthesis from homomethionine